Carbohydrate Metabolism in an organism or community that the file does not name
Subsystem of SRR9206118.asm1 (Gibbons-Lab/2021_microbiome_course_data), a genome-scale metabolic model of an organism or community that the file does not name. It holds 8 reactions and 5 genes.
The model file names no subsystems; reactions are grouped by the subsystem or pathway that their identifiers have in BiGG, VMH, KEGG or MetaCyc, so a group may be only a fragment of its pathway.

1. Acetate CoA ligase AMP-forming
   Acetate + ATP → Acetyl adenylate + Diphosphate  (cytosol)
   Genes: k141_35_72

2. Acetyl adenylate CoA ligase AMP-forming
   Acetyl adenylate + CoA ⇌ Acetyl-CoA + AMP  (cytosol)
   Genes: k141_35_72

3. Alpha-D-Glucose 1-epimerase
   D-Glucose ⇌ Beta-D-Glucose  (cytosol)

4. ATP D-glucose 6-phosphotransferase
   ATP + Beta-D-Glucose → ADP + Beta D glucose 6 phosphate + H+  (cytosol)
   Genes: k141_16_14

5. Gluconokinase
   ATP + D-Gluconate → 6-Phospho-D-gluconate + ADP + H+  (cytosol)
   Genes: k141_96_25

6. Aldose 1-epimerase, EC 5.1.3.3
   Alpha D-glucose ⇌ D-Glucose  (cytosol)
   Genes: k141_152_19
   MetaNetX MNXR137960

7. Hexokinase (D-glucose:ATP)
   ATP + D-Glucose → ADP + D-Glucose 6-phosphate + H+  (cytosol)
   Genes: k141_16_14

8. Ribokinase reversible
   ATP + D-Ribose → ADP + Alpha-D-Ribose 5-phosphate + H+  (cytosol)
   Genes: k141_164_1

Genes: k141_35_72, k141_16_14, k141_96_25, k141_152_19, k141_164_1